A KEGG organism pathway
Organism: Necator americanus (New World hookworm) (Eukaryotes > Animals > other Ecdysozoa > Nematodes)
The steps and any description are KEGG's general ones. This genome's genes are matched to them by orthology.

[Reaction sequence 1]
Step 1: IMP => N6-(1,2-Dicarboxyethyl)-AMP. GTP + IMP + L-Aspartate <=> GDP + Orthophosphate + N6-(1,2-Dicarboxyethyl)-AMP (R01135, EC 6.3.4.4). Catalysed by adenylosuccinate synthase: NECAME_12362.
Step 2: N6-(1,2-Dicarboxyethyl)-AMP => AMP. N6-(1,2-Dicarboxyethyl)-AMP <=> Fumarate + AMP (R01083, EC 4.3.2.2). Catalysed by adenylosuccinate lyase: NECAME_17016.
Step 3: AMP => ADP. ATP + AMP <=> 2 ADP (R00127, EC 2.7.4.3). Catalysed by adenylate kinase: NECAME_08234; adenylate kinase: NECAME_15120. Alternatively: Nucleoside triphosphate + AMP <=> NDP + ADP (R00333, EC 2.7.4.10). Catalysed by nucleoside-triphosphate--adenylate kinase: NECAME_14810.
Step 4: ADP => ATP. ATP + NDP <=> ADP + Nucleoside triphosphate (R00331, EC 2.7.4.6). Catalysed by nucleoside-diphosphate kinase: NECAME_04361.

[Reaction sequence 2]
Step 1: UMP <=> UDP. ATP + UMP <=> ADP + UDP (R00158, EC 2.7.4.14). Catalysed by UMP-CMP kinase: NECAME_02151.
Step 2: UDP <=> UTP. ATP + UDP <=> ADP + UTP (R00156, EC 2.7.4.6). Catalysed by nucleoside-diphosphate kinase: NECAME_04361.
Step 3: UTP => CTP. ATP + UTP + Ammonia <=> ADP + Orthophosphate + CTP (R00571, EC 6.3.4.2). Catalysed by CTP synthase: NECAME_02277. Alternatively: ATP + UTP + L-Glutamine + H2O <=> ADP + Orthophosphate + CTP + L-Glutamate (R00573, EC 6.3.4.2). Catalysed by CTP synthase: NECAME_02277.
Step 4: CTP <=> CDP. ATP + CDP <=> ADP + CTP (R00570, EC 2.7.4.6). Catalysed by nucleoside-diphosphate kinase: NECAME_04361.

[Reaction sequence 3]
Step 1: Tetrahydrofolate => 5,10-Methylenetetrahydrofolate. 5,10-Methylenetetrahydrofolate + Glycine + H2O <=> Tetrahydrofolate + L-Serine (R00945, EC 2.1.2.1). Catalysed by glycine hydroxymethyltransferase: NECAME_16375.
Step 2: 5,10-Methylenetetrahydrofolate <=> 5,10-Methenyltetrahydrofolate. 5,10-Methylenetetrahydrofolate + NADP+ <=> 5,10-Methenyltetrahydrofolate + NADPH (R01220, EC 1.5.1.5). Catalysed by methylenetetrahydrofolate dehydrogenase (NADP+) / methenyltetrahydrofolate cyclohydrolase / formyltetrahydrofolate synthetase: NECAME_02558.
Step 3: 5,10-Methenyltetrahydrofolate <=> 10-Formyltetrahydrofolate. 5,10-Methenyltetrahydrofolate + H2O <=> 10-Formyltetrahydrofolate + H+ (R01655, EC 3.5.4.9). Catalysed by methylenetetrahydrofolate dehydrogenase (NADP+) / methenyltetrahydrofolate cyclohydrolase / formyltetrahydrofolate synthetase: NECAME_02558.
Step 4: 10-Formyltetrahydrofolate => Tetrahydrofolate. Tetrahydrofolate + Formate + ATP <=> ADP + Orthophosphate + 10-Formyltetrahydrofolate (R00943, EC 6.3.4.3). Catalysed by methylenetetrahydrofolate dehydrogenase (NADP+) / methenyltetrahydrofolate cyclohydrolase / formyltetrahydrofolate synthetase: NECAME_02558; formate--tetrahydrofolate ligase: NECAME_01976.

[Reaction sequence 4]
Step 1: L-Glutamate => gamma-L-Glutamyl-L-cysteine. ATP + L-Glutamate + L-Cysteine <=> ADP + Orthophosphate + gamma-L-Glutamyl-L-cysteine (R00894, EC 6.3.2.2). Catalysed by glutamate---cysteine ligase catalytic subunit: NECAME_08369; glutamate---cysteine ligase regulatory subunit: NECAME_07647.
Step 2: gamma-L-Glutamyl-L-cysteine => Glutathione. ATP + gamma-L-Glutamyl-L-cysteine + Glycine <=> ADP + Orthophosphate + Glutathione (R00497, EC 6.3.2.3). Catalysed by glutathione synthase: NECAME_15500.

[Reaction sequence 5]
Step 1: Octanoyl-[acp] => [Glycine cleavage system H]-N6-octanoyl-L-lysine. Octanoyl-[acp] + Glycine cleavage system H <=> [Glycine cleavage system H]-N6-octanoyl-L-lysine + Acyl-carrier protein (R12428, EC 2.3.1.181). Catalysed by lipoyl(octanoyl) transferase 2: NECAME_04626.
Step 2: [Glycine cleavage system H]-N6-octanoyl-L-lysine => Dihydrolipoylprotein. [Glycine cleavage system H]-N6-octanoyl-L-lysine + [Fe-S] cluster scaffold protein carrying a [4Fe-4S]2+ cluster + 2 S-Adenosyl-L-methionine + 2 Reduced [2Fe-2S] ferredoxin + 8 H+ <=> Dihydrolipoylprotein + [Fe-S] cluster scaffold protein + 2 Hydrogen sulfide + 4 Fe2+ + 2 L-Methionine + 2 5'-Deoxyadenosine + 2 Oxidized [2Fe-2S] ferredoxin (R12424, EC 2.8.1.8). Catalysed by lipoyl synthase: NECAME_05721.

[Reaction sequence 6]
Step 1: L-Glutamine => Carbamoyl phosphate. 2 ATP + L-Glutamine + HCO3- + H2O <=> 2 ADP + Orthophosphate + L-Glutamate + Carbamoyl phosphate (R00575, EC 6.3.5.5). Catalysed by carbamoyl-phosphate synthase / aspartate carbamoyltransferase / dihydroorotase: NECAME_08218.
Step 2: Carbamoyl phosphate => N-Carbamoyl-L-aspartate. Carbamoyl phosphate + L-Aspartate <=> Orthophosphate + N-Carbamoyl-L-aspartate (R01397, EC 2.1.3.2). Catalysed by carbamoyl-phosphate synthase / aspartate carbamoyltransferase / dihydroorotase: NECAME_08218.
Step 3: N-Carbamoyl-L-aspartate => (S)-Dihydroorotate. (S)-Dihydroorotate + H2O <=> N-Carbamoyl-L-aspartate (R01993, EC 3.5.2.3). Catalysed by carbamoyl-phosphate synthase / aspartate carbamoyltransferase / dihydroorotase: NECAME_08218.
Step 4: (S)-Dihydroorotate => Orotate. (S)-Dihydroorotate + Quinone <=> Orotate + Hydroquinone (R01868, EC 1.3.5.2). Catalysed by dihydroorotate dehydrogenase: NECAME_10089, NECAME_14491.
Step 5: Orotate + 5-Phospho-alpha-D-ribose 1-diphosphate => Orotidine 5'-phosphate. Orotidine 5'-phosphate + Diphosphate <=> Orotate + 5-Phospho-alpha-D-ribose 1-diphosphate (R01870, EC 2.4.2.10). Catalysed by uridine monophosphate synthetase: NECAME_17381.
Step 6: Orotidine 5'-phosphate => UMP. Orotidine 5'-phosphate <=> UMP + CO2 (R00965, EC 4.1.1.23). Catalysed by uridine monophosphate synthetase: NECAME_17381.

[Reaction sequence 7 (genes listed for only part of it)]
Step 1: L-Tryptophan => L-Formylkynurenine. L-Tryptophan + Oxygen <=> L-Formylkynurenine (R00678, EC 1.13.11.11, 1.13.11.52). Catalysed by tryptophan 2,3-dioxygenase: NECAME_11026; indoleamine 2,3-dioxygenase: NECAME_04865.
Step 2: L-Formylkynurenine => L-Kynurenine. L-Formylkynurenine + H2O <=> Formate + L-Kynurenine (R01959, EC 3.5.1.9). Catalysed by arylformamidase: NECAME_05548.
Step 3: L-Kynurenine => 3-Hydroxy-L-kynurenine. L-Kynurenine + Oxygen + NADPH + H+ <=> 3-Hydroxy-L-kynurenine + NADP+ + H2O (R01960, EC 1.14.13.9). Catalysed by kynurenine 3-monooxygenase: NECAME_15237.
Step 4: 3-Hydroxy-L-kynurenine => 3-Hydroxyanthranilate. 3-Hydroxy-L-kynurenine + H2O <=> 3-Hydroxyanthranilate + L-Alanine (R02668, EC 3.7.1.3). Catalysed by kynureninase: NECAME_08492.
Step 5: 3-Hydroxyanthranilate => 2-Amino-3-carboxymuconate semialdehyde. Reaction R02665. No gene is listed for this step.
Step 6: 2-Amino-3-carboxymuconate semialdehyde => Quinolinate. Quinolinate + H2O <=> 2-Amino-3-carboxymuconate semialdehyde (R04293). Non-enzymatic.
Step 7: Quinolinate => Nicotinate D-ribonucleotide. Reaction R03348. No gene is listed for this step.
Step 8: Nicotinate D-ribonucleotide => Deamino-NAD+. ATP + Nicotinate D-ribonucleotide <=> Diphosphate + Deamino-NAD+ (R03005, EC 2.7.7.1, 2.7.7.18). Catalysed by nicotinamide mononucleotide adenylyltransferase: NECAME_10931, NECAME_18299.
Step 9: Deamino-NAD+ => NAD+. ATP + Deamino-NAD+ + L-Glutamine + H2O <=> AMP + Diphosphate + NAD+ + L-Glutamate (R00257, EC 6.3.5.1). Catalysed by NAD+ synthase (glutamine-hydrolysing): NECAME_09526.

[Reaction sequence 8 (genes listed for only part of it)]
Step 1: D-Glucose 1-phosphate => UDP-glucose. UTP + D-Glucose 1-phosphate <=> Diphosphate + UDP-glucose (R00289, EC 2.7.7.9). Catalysed by UTP--glucose-1-phosphate uridylyltransferase: NECAME_09594, NECAME_14635.
Step 2: UDP-glucose => UDP-glucuronate. UDP-glucose + H2O + 2 NAD+ <=> UDP-glucuronate + 2 NADH + 2 H+ (R00286, EC 1.1.1.22). Catalysed by UDPglucose 6-dehydrogenase: NECAME_01390.
Step 3: UDP-glucuronate => beta-D-Glucuronoside. UDP-glucuronate + ROH <=> UDP + beta-D-Glucuronoside (R01383, EC 2.4.1.17). Catalysed by glucuronosyltransferase: NECAME_02825, NECAME_03574, NECAME_05315, NECAME_06384, NECAME_06387, NECAME_06393, NECAME_06490, NECAME_06610, NECAME_06984, NECAME_07324, NECAME_07325, NECAME_14980, NECAME_14981.
Step 4: beta-D-Glucuronoside => D-Glucuronate. H2O + beta-D-Glucuronoside <=> D-Glucuronate + Alcohol (R01478, EC 3.2.1.31). Catalysed by beta-glucuronidase: NECAME_07117.
Step 5: D-Glucuronate => L-Gulonate. L-Gulonate + NADP+ <=> D-Glucuronate + NADPH + H+ (R01481, EC 1.1.1.2). Catalysed by alcohol dehydrogenase (NADP+): NECAME_05542, NECAME_06120, NECAME_12415.
Step 6: L-Gulonate => L-Gulono-1,4-lactone. Reaction R02933. No gene is listed for this step.
Step 7: L-Gulono-1,4-lactone => Ascorbate. Reaction R03184 then R00647 or R10053. No gene is listed for this step.

[Reaction sequence 9 (genes listed for only part of it)]
Step 1: Pantothenate => D-4'-Phosphopantothenate. ATP + Pantothenate <=> ADP + D-4'-Phosphopantothenate (R03018, EC 2.7.1.33). Catalysed by type II pantothenate kinase: NECAME_00018, NECAME_00186.
Step 2: D-4'-Phosphopantothenate => (R)-4'-Phosphopantothenoyl-L-cysteine. Reaction R04230 or R04231. No gene is listed for this step.
Step 3: (R)-4'-Phosphopantothenoyl-L-cysteine => Pantetheine 4'-phosphate. Reaction R03269. No gene is listed for this step.
Step 4: Pantetheine 4'-phosphate => Dephospho-CoA. ATP + Pantetheine 4'-phosphate <=> Diphosphate + Dephospho-CoA (R03035, EC 2.7.7.3). Catalysed by phosphopantetheine adenylyltransferase / dephospho-CoA kinase: NECAME_15000.
Step 5: Dephospho-CoA => CoA. ATP + Dephospho-CoA <=> ADP + CoA (R00130, EC 2.7.1.24). Catalysed by dephospho-CoA kinase: NECAME_07170; phosphopantetheine adenylyltransferase / dephospho-CoA kinase: NECAME_15000.

[Reaction sequence 10 (genes listed for only part of it)]
Step 1: GTP => (8S)-3',8-Cyclo-7,8-dihydroguanosine 5'-triphosphate. Reaction R09394. No gene is listed for this step.
Step 2: (8S)-3',8-Cyclo-7,8-dihydroguanosine 5'-triphosphate => Precursor Z. Reaction R11372. No gene is listed for this step.
Step 3: Precursor Z => Molybdopterin. Precursor Z + 2 Thiocarboxy-[sulfur-carrier protein] <=> Molybdopterin + 2 Sulfur-carrier protein (R09395, EC 2.8.1.12). Catalysed by molybdopterin synthase catalytic subunit: NECAME_04365.
Step 4: Molybdopterin => Adenylated molybdopterin. ATP + Molybdopterin <=> Diphosphate + Adenylated molybdopterin (R09726, EC 2.7.7.75). Catalysed by gephyrin: NECAME_00320.
Step 5: Adenylated molybdopterin => Molybdoenzyme molybdenum cofactor. Adenylated molybdopterin + Molybdate <=> Molybdoenzyme molybdenum cofactor + AMP + H2O (R09735, EC 2.10.1.1). Catalysed by gephyrin: NECAME_00320.

[Further reactions]
  L-Glutamate => L-Glutamyl-tRNA(Glu). tRNA(Glu) + L-Glutamate + ATP <=> L-Glutamyl-tRNA(Glu) + Diphosphate + AMP (R05578, EC 6.1.1.17). Catalysed by glutamyl-tRNA synthetase: NECAME_03860, NECAME_06303; bifunctional glutamyl/prolyl-tRNA synthetase: NECAME_01037.
  Malonyl-[acp] methyl ester => 3-Ketoglutaryl-[acp] methyl ester. Malonyl-[acp] methyl ester + Malonyl-[acyl-carrier protein] <=> 3-Ketoglutaryl-[acp] methyl ester + CO2 + Acyl-carrier protein (R10115, EC 2.3.1.179). Catalysed by 3-oxoacyl-[acyl-carrier-protein] synthase II: NECAME_00986.
  Glutaryl-[acp] methyl ester => 3-Ketopimeloyl-[acp] methyl ester. Glutaryl-[acp] methyl ester + Malonyl-[acyl-carrier protein] <=> 3-Ketopimeloyl-[acp] methyl ester + CO2 + Acyl-carrier protein (R10119, EC 2.3.1.179). Catalysed by 3-oxoacyl-[acyl-carrier-protein] synthase II: NECAME_00986.
  Riboflavin => FMN. ATP + Riboflavin <=> ADP + FMN (R00549, EC 2.7.1.26). Catalysed by riboflavin kinase: NECAME_05231.
  FMN => FAD. ATP + FMN <=> Diphosphate + FAD (R00161, EC 2.7.7.2). Catalysed by FAD synthetase: NECAME_13324.
  2-Methoxy-6-all-trans-polyprenyl-1,4-benzoquinol => 5-Methoxy-2-methyl-3-(all-trans-polyprenyl)benzene-1,4-diol. S-Adenosyl-L-methionine + 2-Methoxy-6-all-trans-polyprenyl-1,4-benzoquinol <=> S-Adenosyl-L-homocysteine + 5-Methoxy-2-methyl-3-(all-trans-polyprenyl)benzene-1,4-diol (R09737, EC 2.1.1.201). Catalysed by 2-methoxy-6-polyprenyl-1,4-benzoquinol methylase: NECAME_15622.
  Cob(II)yrinate a,c diamide => Adenosyl cobyrinate a,c diamide. 2 ATP + 2 Cob(II)yrinate a,c diamide + [Reduced NADPH---hemoprotein reductase] <=> 2 Triphosphate + 2 Adenosyl cobyrinate a,c diamide + [Oxidized NADPH---hemoprotein reductase] (R12184, EC 2.5.1.17). Catalysed by cob(I)alamin adenosyltransferase: NECAME_15910.
  4-Hydroxy-3-polyprenylbenzoate => 3,4-Dihydroxy-5-polyprenylbenzoate. 4-Hydroxy-3-polyprenylbenzoate + 2 Reduced [2Fe-2S] ferredoxin + Oxygen + 2 H+ <=> 3,4-Dihydroxy-5-polyprenylbenzoate + 2 Oxidized [2Fe-2S] ferredoxin + H2O (R08770, EC 1.14.15.45). Catalysed by 4-hydroxy-3-polyprenylbenzoate 5-hydroxylase / 2-methoxy-6-polyprenylphenol 4-hydroxylase: NECAME_11645.
  3-Methoxy-4-hydroxy-5-polyprenylbenzoate => 2-Polyprenyl-6-methoxyphenol. 3-Methoxy-4-hydroxy-5-polyprenylbenzoate <=> 2-Polyprenyl-6-methoxyphenol + CO2 (R08772, EC 4.1.1.130). Catalysed by 4-hydroxy-3-methoxy-5-polyprenylbenzoate decarboxylase: NECAME_10844.
  D-Fructose 6-phosphate => D-Mannose 6-phosphate. D-Mannose 6-phosphate <=> D-Fructose 6-phosphate (R00772, EC 5.3.1.8). Catalysed by mannose-6-phosphate isomerase: NECAME_00590, NECAME_12925.
  D-Mannose 6-phosphate <=> D-Mannose 1-phosphate (R01818, EC 5.4.2.8). Catalysed by phosphomannomutase: NECAME_00495.
  D-Mannose 1-phosphate => GDP-mannose. GTP + D-Mannose 1-phosphate <=> Diphosphate + GDP-mannose (R00885, EC 2.7.7.13). Catalysed by mannose-1-phosphate guanylyltransferase: NECAME_01732, NECAME_04007.
  Dihydropteroate => Dihydrofolate. ATP + Dihydropteroate + L-Glutamate <=> ADP + Orthophosphate + Dihydrofolate (R02237, EC 6.3.2.17). Catalysed by folylpolyglutamate synthase: NECAME_04803.
  Dihydrofolate <=> Tetrahydrofolate. Tetrahydrofolate + NAD+ <=> Dihydrofolate + NADH + H+ (R00936, EC 1.5.1.3). Catalysed by dihydrofolate reductase: NECAME_03828, NECAME_08584.
  Dihydrofolate <=> Tetrahydrofolate. Tetrahydrofolate + NADP+ <=> Dihydrofolate + NADPH + H+ (R00939, EC 1.5.1.3). Catalysed by dihydrofolate reductase: NECAME_03828, NECAME_08584.
  2-Oxo-3-hydroxy-4-phosphobutanoate <=> O-Phospho-4-hydroxy-L-threonine. O-Phospho-4-hydroxy-L-threonine + 2-Oxoglutarate <=> 2-Oxo-3-hydroxy-4-phosphobutanoate + L-Glutamate (R05085, EC 2.6.1.52). Catalysed by phosphoserine aminotransferase: NECAME_01724.
  Pyridoxine phosphate => Pyridoxal phosphate. Pyridoxine phosphate + Oxygen <=> Hydrogen peroxide + Pyridoxal phosphate (R00278, EC 1.4.3.5). Catalysed by pyridoxamine 5'-phosphate oxidase: NECAME_15623, NECAME_19460.
  Thiamin monophosphate => Thiamine. Thiamin monophosphate + H2O <=> Thiamine + Orthophosphate (R02135, EC 3.1.3.1). Catalysed by alkaline phosphatase: NECAME_13141, NECAME_13144.
  Thiamine => Thiamin diphosphate. ATP + Thiamine <=> AMP + Thiamin diphosphate (R00619, EC 2.7.6.2). Catalysed by thiamine pyrophosphokinase: NECAME_02912.
  L-Valine <=> 3-Methyl-2-oxobutanoic acid. L-Valine + 2-Oxoglutarate <=> 3-Methyl-2-oxobutanoic acid + L-Glutamate (R01214, EC 2.6.1.42). Catalysed by branched-chain amino acid aminotransferase: NECAME_07278, NECAME_07921.
  3-Aminopropanal => beta-Alanine. 3-Aminopropanal + NAD+ + H2O <=> beta-Alanine + NADH + H+ (R00904, EC 1.2.1.3). Catalysed by aldehyde dehydrogenase (NAD+): NECAME_03718, NECAME_12145.
  [Lipoyl-carrier protein E2]-N6-octanoyl-L-lysine => Enzyme N6-(dihydrolipoyl)lysine. [Lipoyl-carrier protein E2]-N6-octanoyl-L-lysine + [Fe-S] cluster scaffold protein carrying a [4Fe-4S]2+ cluster + 2 S-Adenosyl-L-methionine + 2 Reduced [2Fe-2S] ferredoxin + 8 H+ <=> Enzyme N6-(dihydrolipoyl)lysine + [Fe-S] cluster scaffold protein + 2 Hydrogen sulfide + 4 Fe2+ + 2 L-Methionine + 2 5'-Deoxyadenosine + 2 Oxidized [2Fe-2S] ferredoxin (R12423, EC 2.8.1.8). Catalysed by lipoyl synthase: NECAME_05721.
  7,8-Dihydroneopterin 3'-triphosphate => 7,8-Dihydroneopterin. 7,8-Dihydroneopterin 3'-triphosphate + 3 H2O <=> 7,8-Dihydroneopterin + 3 Orthophosphate (R04620, EC 3.1.3.1). Catalysed by alkaline phosphatase: NECAME_13141, NECAME_13144.
  Heme => Heme O. Heme + H2O + trans,trans-Farnesyl diphosphate <=> Heme O + Diphosphate (R07411, EC 2.5.1.141). Catalysed by heme o synthase: NECAME_14391.
  Heme O => Heme A. Heme O + H2O + 2 Acceptor <=> Heme A + 2 Reduced acceptor (R07412, EC 1.17.99.9). Catalysed by heme a synthase: NECAME_17095.
  GTP => 7,8-Dihydroneopterin 3'-triphosphate. GTP + H2O <=> 7,8-Dihydroneopterin 3'-triphosphate + Formate (R00424, EC 3.5.4.16). Catalysed by GTP cyclohydrolase IA: NECAME_03278.
  7,8-Dihydroneopterin 3'-triphosphate => 6-Pyruvoyltetrahydropterin. 7,8-Dihydroneopterin 3'-triphosphate <=> 6-Pyruvoyltetrahydropterin + Triphosphate (R04286, EC 4.2.3.12). Catalysed by 6-pyruvoyltetrahydropterin/6-carboxytetrahydropterin synthase: NECAME_00733.
  6-Pyruvoyltetrahydropterin => Tetrahydrobiopterin. Tetrahydrobiopterin + 2 NADP+ <=> 6-Pyruvoyltetrahydropterin + 2 NADPH + 2 H+ (R08208, EC 1.1.1.153). Catalysed by sepiapterin reductase: NECAME_07962.
  NAD+ => NADP+. ATP + NAD+ <=> ADP + NADP+ (R00104, EC 2.7.1.23). Catalysed by NAD+ kinase: NECAME_09265, NECAME_17870.
  Dihydrofolate <=> Folate. Dihydrofolate + NAD+ <=> Folate + NADH + H+ (R02235, EC 1.5.1.3). Catalysed by dihydrofolate reductase: NECAME_03828, NECAME_08584.
  Folate => Tetrahydrofolate. Tetrahydrofolate + 2 NAD+ <=> Folate + 2 NADH + 2 H+ (R00937, EC 1.5.1.3). Catalysed by dihydrofolate reductase: NECAME_03828, NECAME_08584.
  Tetrahydrofolate <=> THF-L-glutamate. ATP + Tetrahydrofolate + L-Glutamate <=> ADP + Orthophosphate + THF-L-glutamate (R00942, EC 6.3.2.17). Catalysed by folylpolyglutamate synthase: NECAME_04803.
  Folate => Tetrahydrofolate. Tetrahydrofolate + 2 NADP+ <=> Folate + 2 NADPH + 2 H+ (R00940, EC 1.5.1.3). Catalysed by dihydrofolate reductase: NECAME_03828, NECAME_08584.
  Dihydrofolate <=> Folate. Dihydrofolate + NADP+ <=> Folate + NADPH + H+ (R02236, EC 1.5.1.3). Catalysed by dihydrofolate reductase: NECAME_03828, NECAME_08584.
  beta-Carotene => Retinal. beta-Carotene + Oxygen <=> 2 Retinal (R00032, EC 1.13.11.63). Catalysed by beta-carotene 15,15'-dioxygenase: NECAME_15663.
  Pyridoxal <=> Pyridoxal phosphate. ATP + Pyridoxal <=> ADP + Pyridoxal phosphate (R00174, EC 2.7.1.35). Catalysed by pyridoxine kinase: NECAME_06832.
  L-Methionine => S-Adenosyl-L-methionine. Orthophosphate + Diphosphate + S-Adenosyl-L-methionine <=> ATP + L-Methionine + H2O (R00177, EC 2.5.1.6). Catalysed by S-adenosylmethionine synthetase: NECAME_05600.
  Cob(I)alamin => Cobamide coenzyme. ATP + Cob(I)alamin <=> Triphosphate + Cobamide coenzyme (R01492, EC 2.5.1.17). Catalysed by cob(I)alamin adenosyltransferase: NECAME_15910.
  Pyridoxine <=> Pyridoxine phosphate. ATP + Pyridoxine <=> ADP + Pyridoxine phosphate (R01909, EC 2.7.1.35). Catalysed by pyridoxine kinase: NECAME_06832.
  Retinol <=> Retinal. Retinol + NAD+ <=> Retinal + NADH + H+ (R02124, EC 1.1.1.105). Catalysed by all-trans-retinol dehydrogenase (NAD+): NECAME_00963, NECAME_04279.
  3-(4-Hydroxyphenyl)pyruvate => Homogentisate. 3-(4-Hydroxyphenyl)pyruvate + Oxygen <=> Homogentisate + CO2 (R02521, EC 1.13.11.27). Catalysed by 4-hydroxyphenylpyruvate dioxygenase: NECAME_00579, NECAME_08886.
  L-Cysteine => [Enzyme]-S-sulfanylcysteine. [Enzyme]-cysteine + L-Cysteine <=> [Enzyme]-S-sulfanylcysteine + L-Alanine (R07460, EC 2.8.1.7). Catalysed by cysteine desulfurase: NECAME_14773, NECAME_18870.
  Retinol <=> Retinal. Retinol + NADP+ <=> Retinal + NADPH + H+ (R08379, EC 1.1.1.300). Catalysed by retinol dehydrogenase 12: NECAME_09426, NECAME_11316.
  7,8-Dihydrobiopterin => Tetrahydrobiopterin. Tetrahydrobiopterin + NADP+ <=> 7,8-Dihydrobiopterin + NADPH + H+ (R11765, EC 1.5.1.3). Catalysed by dihydrofolate reductase: NECAME_03828, NECAME_08584.
  THF-polyglutamate <=> THF-polyglutamate. ATP + THF-polyglutamate(n) + L-Glutamate <=> ADP + Orthophosphate + THF-polyglutamate(n+1) (R04241, EC 6.3.2.17). Catalysed by folylpolyglutamate synthase: NECAME_04803.

The pathway described above: Biosynthesis of cofactors - Necator americanus (New World hookworm)
KEGG pathway nai01240
Class: Pathway map

[Modules complete in this genome]
  Adenine ribonucleotide biosynthesis, IMP => ADP,ATP (M00049)
  Pyrimidine ribonucleotide biosynthesis, UMP => UDP/UTP,CDP/CTP (M00052)
  C1-unit interconversion, eukaryotes (M00141)
  Glutathione biosynthesis, glutamate => glutathione (M00118)
  Tetrahydrobiopterin biosynthesis, GTP => BH4 (M00842)
  Lipoic acid biosynthesis, eukaryotes, octanoyl-ACP => dihydrolipoyl-H (M00882)
